Citrate cycle (TCA cycle) in Gardnerella vaginalis
Subsystem of 2702.335 (emmamglass/bacterialvaginosis_interactions), a genome-scale metabolic model of Gardnerella vaginalis. It holds 3 reactions and 4 genes.
The model file names no subsystems; reactions are grouped by the subsystem or pathway that their identifiers have in BiGG, VMH, KEGG or MetaCyc, so a group may be only a fragment of its pathway.
Identifiers like gva:HMPREF0424_0584 are KEGG genes, often of other species, which seem to stand in for this genome's matching genes.

- L-Malate + NAD <-> NADH + Oxaloacetate + H+ in the cytosol. Malate Dehydrogenase (Nad) (EC 1.1.1.299, 1.1.1.37), encoded by gva:HMPREF0424_0584.
- L-Malate <-> H2O + Fumarate in the cytosol. Fumarate Hydratase (EC 4.2.1.2), encoded by ccv:CCV52592_0433.
- Succinate + Q <-> QH2 + Fumarate in the cytosol. Complex_II (EC 1.3.5.1), encoded by gva:HMPREF0424_0867 or gva:HMPREF0424_0636.